One subsystem of Lactobacillus gallinarum strain An115 (Tjmoutinho/Lactobacillus), a genome-scale metabolic model of Lactobacillus gallinarum: 4 reactions and 1 gene.
The model file names no subsystems; reactions are grouped by the subsystem or pathway that their identifiers have in BiGG, VMH, KEGG or MetaCyc, so a group may be only a fragment of its pathway.

- H2O + Taurochenodeoxycholate <=> Taurine + Chenodiol in the cytosol. chenodeoxycholoyltaurine amidohydrolase (EC 3.5.1.24, 3.5.1.74), encoded by 52242_._7_._peg_._1163.
- H2O + Taurocholate <=> Taurine + Cholate in the cytosol. Taurocholate amidohydrolase (EC 3.5.1.24), encoded by 52242_._7_._peg_._1163.
- H2O + Glycocholate <=> Glycine + Cholate in the cytosol. Glycocholate amidohydrolase (EC 3.5.1.24), encoded by 52242_._7_._peg_._1163.
- H2O + Glycochenodeoxycholate <=> Glycine + Chenodiol in the cytosol. Glycochenodeoxycholate amidohydrolase (EC 3.5.1.24), encoded by 52242_._7_._peg_._1163.

Subsystem: Primary bile acid biosynthesis